output_orthofinder_from_UTI89 (PaulineGHG/aucomana): thiazole component of thiamine diphosphate biosynthesis II
Organism: an organism or community that the file does not name
3 reactions and 4 genes.

1. 1-deoxyxylulose-5-phosphate synthase (DXS-RXN)
   H+ + pyruvate + D-glyceraldehyde 3-phosphate => 1-deoxy-D-xylulose 5-phosphate + CO2  (cytosol)
   Genes: LF82_0536

2. adenylyltransferase ThiF (RXN-9789)
   a [ThiS sulfur-carrier protein] + ATP + H+ => a carboxy-adenylated-[ThiS sulfur-carrier protein] + diphosphate  (cytosol)
   Genes: LF82_2249

3. cysteine desulfurase (RXN0-308)
   L-cysteine + an [L-cysteine desulfurase]-L-cysteine => L-alanine + an [L-cysteine desulfurase]-S-sulfanyl-L-cysteine  (cytosol)
   Genes: (LF82_1122) or (LF82_2205)

Genes: LF82_0536, LF82_2249, LF82_1122, LF82_2205